ecModel_batch (SysBioChalmers/EnzymeConstrained_humanModels): Phenylalanine, tyrosine and tryptophan biosynthesis (part 2 of 2)
Organism: Homo sapiens
268 reactions and 56 genes.

144. (No2)
   5.144e-05 prot_P21397 [extracellular] + pmet_HMR_6764 [cytosol] → 3-methoxy-4-hydroxyphenylacetaldehyde [cytosol] + H+ [cytosol] + H2O2 [cytosol] + NH3 [cytosol]
   Genes: MAOA

145. (No2)
   0.001462 prot_Q8WZ04 [extracellular] + pmet_HMR_6763 [cytosol] → 3-methoxytyramine [cytosol] + H+ [cytosol] + SAH [cytosol]
   Genes: LRRC51

146. (No1)
   dopamine [cytosol] + H2O2 [cytosol] + 2.9026e-07 prot_P30041 [extracellular] → dopamine-O-quinone [cytosol] + 2 H2O [cytosol]
   Genes: PRDX6

147. (reversible) (No1)
   dopamine-O-quinone [cytosol] + 2 H2O [cytosol] + 1.3275e-08 prot_P30041 [extracellular] → dopamine [cytosol] + H2O2 [cytosol]
   Genes: PRDX6

148. (reversible) (arm)
   dopamine-O-quinone + GSH → pmet_HMR_6811_REV  (cytosol)
   Genes: MGST1 or GSTO2 or GSTP1 or MGST2 or GSTT2 or GSTZ1 or GSTT2B or MGST3 or GSTO1 or GSTM4 or GSTA4 or GSTK1 or GSTM2

149. (reversible) (No1)
   2.0276e-07 prot_P10620 [extracellular] + pmet_HMR_6811_REV [cytosol] → 5-S-glutathionyl-dopamine [cytosol]
   Genes: MGST1

150. (arm)
   5-S-glutathionyl-dopamine → pmet_HMR_6811  (cytosol)
   Genes: MGST1 or GSTO2 or GSTP1 or MGST2 or GSTT2 or GSTZ1 or GSTT2B or MGST3 or GSTO1 or GSTM4 or GSTA4 or GSTK1 or GSTM2

151. (No1)
   pmet_HMR_6811 [cytosol] + 2.8935e-08 prot_P10620 [extracellular] → dopamine-O-quinone [cytosol] + GSH [cytosol]
   Genes: MGST1

152. (reversible) (No1)
   dopamine-O-quinone [cytosol] + H2O2 [cytosol] + 2.9026e-07 prot_P30041 [extracellular] → dopaminochrome [cytosol] + 2 H+ [cytosol] + H2O [cytosol]
   Genes: PRDX6

153. (No1)
   dopaminochrome [cytosol] + 2 H+ [cytosol] + H2O [cytosol] + 1.3275e-08 prot_P30041 [extracellular] → dopamine-O-quinone [cytosol] + H2O2 [cytosol]
   Genes: PRDX6

154. (No1)
   dopaminochrome [cytosol] + H+ [cytosol] + NADPH [cytosol] + 9.9206e-05 prot_Q08257 [extracellular] → leukoaminochrome [cytosol] + NADP+ [cytosol]
   Genes: CRYZ

155. (reversible) (No1)
   leukoaminochrome [cytosol] + NADP+ [cytosol] + 9.9206e-05 prot_Q08257 [extracellular] → dopaminochrome [cytosol] + H+ [cytosol] + NADPH [cytosol]
   Genes: CRYZ

156. (reversible) (arm)
   dopaminochrome + GSH → pmet_HMR_6815_REV  (cytosol)
   Genes: MGST1 or GSTO2 or GSTP1 or MGST2 or GSTT2 or GSTZ1 or GSTT2B or MGST3 or GSTO1 or GSTM4 or GSTA4 or GSTK1 or GSTM2

157. (reversible) (No1)
   2.0276e-07 prot_P10620 [extracellular] + pmet_HMR_6815_REV [cytosol] → 5-S-glutathionyl-aminochrome reduced [cytosol]
   Genes: MGST1

158. (arm)
   5-S-glutathionyl-aminochrome reduced → pmet_HMR_6815  (cytosol)
   Genes: MGST1 or GSTO2 or GSTP1 or MGST2 or GSTT2 or GSTZ1 or GSTT2B or MGST3 or GSTO1 or GSTM4 or GSTA4 or GSTK1 or GSTM2

159. (No1)
   2.8935e-08 prot_P10620 [extracellular] + pmet_HMR_6815 [cytosol] → dopaminochrome [cytosol] + GSH [cytosol]
   Genes: MGST1

160. (reversible) (arm)
   GSH + L-dopaquinone → pmet_HMR_6883_REV  (cytosol)
   Genes: MGST1 or GSTO2 or GSTP1 or MGST2 or GSTT2 or GSTZ1 or GSTT2B or MGST3 or GSTO1 or GSTM4 or GSTA4 or GSTK1 or GSTM2

161. (reversible) (No1)
   2.0276e-07 prot_P10620 [extracellular] + pmet_HMR_6883_REV [cytosol] → 5-S-glutathionyl-L-dopa [cytosol]
   Genes: MGST1

162. (arm)
   5-S-glutathionyl-L-dopa → pmet_HMR_6883  (cytosol)
   Genes: MGST1 or GSTO2 or GSTP1 or MGST2 or GSTT2 or GSTZ1 or GSTT2B or MGST3 or GSTO1 or GSTM4 or GSTA4 or GSTK1 or GSTM2

163. (No1)
   2.8935e-08 prot_P10620 [extracellular] + pmet_HMR_6883 [cytosol] → GSH [cytosol] + L-dopaquinone [cytosol]
   Genes: MGST1

164. HMR 6876
   2-carboxy-2,3-dihydro-5,6-dihydroxyindole + L-dopaquinone → L-dopa + L-dopachrome  (cytosol)

165. (reversible)
   L-dopa + L-dopachrome → 2-carboxy-2,3-dihydro-5,6-dihydroxyindole + L-dopaquinone  (cytosol)

166. (arm)
   L-dopa + SAM → pmet_HMR_6730  (cytosol)
   Genes: COMT or LRRC51 or TOMT

167. (No1)
   0.00028058 prot_P21964 [extracellular] + pmet_HMR_6730 [cytosol] → 3-O-methyldopa [cytosol] + H+ [cytosol] + SAH [cytosol]
   Genes: COMT

168. (No2)
   0.00028058 prot_Q8WZ04 [extracellular] + pmet_HMR_6730 [cytosol] → 3-O-methyldopa [cytosol] + H+ [cytosol] + SAH [cytosol]
   Genes: LRRC51

169. (No2)
   2.8935e-08 prot_Q9H4Y5 [extracellular] + pmet_HMR_6883 [cytosol] → GSH [cytosol] + L-dopaquinone [cytosol]
   Genes: GSTO2

170. (No3)
   2.8935e-08 prot_P09211 [extracellular] + pmet_HMR_6883 [cytosol] → GSH [cytosol] + L-dopaquinone [cytosol]
   Genes: GSTP1

171. (No4)
   2.8935e-08 prot_Q99735 [extracellular] + pmet_HMR_6883 [cytosol] → GSH [cytosol] + L-dopaquinone [cytosol]
   Genes: MGST2

172. (No5)
   2.8935e-08 prot_O43708 [extracellular] + pmet_HMR_6883 [cytosol] → GSH [cytosol] + L-dopaquinone [cytosol]
   Genes: GSTZ1

173. (No6)
   2.8935e-08 prot_P0CG30 [extracellular] + pmet_HMR_6883 [cytosol] → GSH [cytosol] + L-dopaquinone [cytosol]
   Genes: GSTT2B

174. (No7)
   2.8935e-08 prot_O14880 [extracellular] + pmet_HMR_6883 [cytosol] → GSH [cytosol] + L-dopaquinone [cytosol]
   Genes: MGST3

175. (No8)
   2.8935e-08 prot_P78417 [extracellular] + pmet_HMR_6883 [cytosol] → GSH [cytosol] + L-dopaquinone [cytosol]
   Genes: GSTO1

176. (No9)
   2.8935e-08 prot_Q03013 [extracellular] + pmet_HMR_6883 [cytosol] → GSH [cytosol] + L-dopaquinone [cytosol]
   Genes: GSTM4

177. (No10)
   2.8935e-08 prot_O15217 [extracellular] + pmet_HMR_6883 [cytosol] → GSH [cytosol] + L-dopaquinone [cytosol]
   Genes: GSTA4

178. (No11)
   2.8935e-08 prot_Q9Y2Q3 [extracellular] + pmet_HMR_6883 [cytosol] → GSH [cytosol] + L-dopaquinone [cytosol]
   Genes: GSTK1

179. (No12)
   2.8935e-08 prot_P28161 [extracellular] + pmet_HMR_6883 [cytosol] → GSH [cytosol] + L-dopaquinone [cytosol]
   Genes: GSTM2

180. (reversible) (No2)
   2.0276e-07 prot_Q9H4Y5 [extracellular] + pmet_HMR_6883_REV [cytosol] → 5-S-glutathionyl-L-dopa [cytosol]
   Genes: GSTO2

181. (reversible) (No3)
   2.0276e-07 prot_P09211 [extracellular] + pmet_HMR_6883_REV [cytosol] → 5-S-glutathionyl-L-dopa [cytosol]
   Genes: GSTP1

182. (reversible) (No4)
   2.0276e-07 prot_Q99735 [extracellular] + pmet_HMR_6883_REV [cytosol] → 5-S-glutathionyl-L-dopa [cytosol]
   Genes: MGST2

183. (reversible) (No5)
   2.0276e-07 prot_O43708 [extracellular] + pmet_HMR_6883_REV [cytosol] → 5-S-glutathionyl-L-dopa [cytosol]
   Genes: GSTZ1

184. (reversible) (No6)
   2.0276e-07 prot_P0CG30 [extracellular] + pmet_HMR_6883_REV [cytosol] → 5-S-glutathionyl-L-dopa [cytosol]
   Genes: GSTT2B

185. (reversible) (No7)
   2.0276e-07 prot_O14880 [extracellular] + pmet_HMR_6883_REV [cytosol] → 5-S-glutathionyl-L-dopa [cytosol]
   Genes: MGST3

186. (reversible) (No8)
   2.0276e-07 prot_P78417 [extracellular] + pmet_HMR_6883_REV [cytosol] → 5-S-glutathionyl-L-dopa [cytosol]
   Genes: GSTO1

187. (reversible) (No9)
   2.0276e-07 prot_Q03013 [extracellular] + pmet_HMR_6883_REV [cytosol] → 5-S-glutathionyl-L-dopa [cytosol]
   Genes: GSTM4

188. (reversible) (No10)
   2.0276e-07 prot_O15217 [extracellular] + pmet_HMR_6883_REV [cytosol] → 5-S-glutathionyl-L-dopa [cytosol]
   Genes: GSTA4

189. (reversible) (No11)
   2.0276e-07 prot_Q9Y2Q3 [extracellular] + pmet_HMR_6883_REV [cytosol] → 5-S-glutathionyl-L-dopa [cytosol]
   Genes: GSTK1

190. (reversible) (No12)
   2.0276e-07 prot_P28161 [extracellular] + pmet_HMR_6883_REV [cytosol] → 5-S-glutathionyl-L-dopa [cytosol]
   Genes: GSTM2

191. (No2)
   2.8935e-08 prot_Q9H4Y5 [extracellular] + pmet_HMR_6815 [cytosol] → dopaminochrome [cytosol] + GSH [cytosol]
   Genes: GSTO2

192. (No3)
   2.8935e-08 prot_P09211 [extracellular] + pmet_HMR_6815 [cytosol] → dopaminochrome [cytosol] + GSH [cytosol]
   Genes: GSTP1

193. (No4)
   2.8935e-08 prot_Q99735 [extracellular] + pmet_HMR_6815 [cytosol] → dopaminochrome [cytosol] + GSH [cytosol]
   Genes: MGST2

194. (No5)
   2.8935e-08 prot_O43708 [extracellular] + pmet_HMR_6815 [cytosol] → dopaminochrome [cytosol] + GSH [cytosol]
   Genes: GSTZ1

195. (No6)
   2.8935e-08 prot_P0CG30 [extracellular] + pmet_HMR_6815 [cytosol] → dopaminochrome [cytosol] + GSH [cytosol]
   Genes: GSTT2B

196. (No7)
   2.8935e-08 prot_O14880 [extracellular] + pmet_HMR_6815 [cytosol] → dopaminochrome [cytosol] + GSH [cytosol]
   Genes: MGST3

197. (No8)
   2.8935e-08 prot_P78417 [extracellular] + pmet_HMR_6815 [cytosol] → dopaminochrome [cytosol] + GSH [cytosol]
   Genes: GSTO1

198. (No9)
   2.8935e-08 prot_Q03013 [extracellular] + pmet_HMR_6815 [cytosol] → dopaminochrome [cytosol] + GSH [cytosol]
   Genes: GSTM4

199. (No10)
   2.8935e-08 prot_O15217 [extracellular] + pmet_HMR_6815 [cytosol] → dopaminochrome [cytosol] + GSH [cytosol]
   Genes: GSTA4

200. (No11)
   2.8935e-08 prot_Q9Y2Q3 [extracellular] + pmet_HMR_6815 [cytosol] → dopaminochrome [cytosol] + GSH [cytosol]
   Genes: GSTK1

201. (No12)
   2.8935e-08 prot_P28161 [extracellular] + pmet_HMR_6815 [cytosol] → dopaminochrome [cytosol] + GSH [cytosol]
   Genes: GSTM2

202. (reversible) (No2)
   2.0276e-07 prot_Q9H4Y5 [extracellular] + pmet_HMR_6815_REV [cytosol] → 5-S-glutathionyl-aminochrome reduced [cytosol]
   Genes: GSTO2

203. (reversible) (No3)
   2.0276e-07 prot_P09211 [extracellular] + pmet_HMR_6815_REV [cytosol] → 5-S-glutathionyl-aminochrome reduced [cytosol]
   Genes: GSTP1

204. (reversible) (No4)
   2.0276e-07 prot_Q99735 [extracellular] + pmet_HMR_6815_REV [cytosol] → 5-S-glutathionyl-aminochrome reduced [cytosol]
   Genes: MGST2

205. (reversible) (No5)
   2.0276e-07 prot_O43708 [extracellular] + pmet_HMR_6815_REV [cytosol] → 5-S-glutathionyl-aminochrome reduced [cytosol]
   Genes: GSTZ1

206. (reversible) (No6)
   2.0276e-07 prot_P0CG30 [extracellular] + pmet_HMR_6815_REV [cytosol] → 5-S-glutathionyl-aminochrome reduced [cytosol]
   Genes: GSTT2B

207. (reversible) (No7)
   2.0276e-07 prot_O14880 [extracellular] + pmet_HMR_6815_REV [cytosol] → 5-S-glutathionyl-aminochrome reduced [cytosol]
   Genes: MGST3

208. (reversible) (No8)
   2.0276e-07 prot_P78417 [extracellular] + pmet_HMR_6815_REV [cytosol] → 5-S-glutathionyl-aminochrome reduced [cytosol]
   Genes: GSTO1

209. (reversible) (No9)
   2.0276e-07 prot_Q03013 [extracellular] + pmet_HMR_6815_REV [cytosol] → 5-S-glutathionyl-aminochrome reduced [cytosol]
   Genes: GSTM4

210. (reversible) (No10)
   2.0276e-07 prot_O15217 [extracellular] + pmet_HMR_6815_REV [cytosol] → 5-S-glutathionyl-aminochrome reduced [cytosol]
   Genes: GSTA4

211. (reversible) (No11)
   2.0276e-07 prot_Q9Y2Q3 [extracellular] + pmet_HMR_6815_REV [cytosol] → 5-S-glutathionyl-aminochrome reduced [cytosol]
   Genes: GSTK1

212. (reversible) (No12)
   2.0276e-07 prot_P28161 [extracellular] + pmet_HMR_6815_REV [cytosol] → 5-S-glutathionyl-aminochrome reduced [cytosol]
   Genes: GSTM2

213. (No2)
   pmet_HMR_6811 [cytosol] + 2.8935e-08 prot_Q9H4Y5 [extracellular] → dopamine-O-quinone [cytosol] + GSH [cytosol]
   Genes: GSTO2

214. (No3)
   pmet_HMR_6811 [cytosol] + 2.8935e-08 prot_P09211 [extracellular] → dopamine-O-quinone [cytosol] + GSH [cytosol]
   Genes: GSTP1

215. (No4)
   pmet_HMR_6811 [cytosol] + 2.8935e-08 prot_Q99735 [extracellular] → dopamine-O-quinone [cytosol] + GSH [cytosol]
   Genes: MGST2

216. (No5)
   2.8935e-08 prot_O43708 [extracellular] + pmet_HMR_6811 [cytosol] → dopamine-O-quinone [cytosol] + GSH [cytosol]
   Genes: GSTZ1

217. (No6)
   pmet_HMR_6811 [cytosol] + 2.8935e-08 prot_P0CG30 [extracellular] → dopamine-O-quinone [cytosol] + GSH [cytosol]
   Genes: GSTT2B

218. (No7)
   pmet_HMR_6811 [cytosol] + 2.8935e-08 prot_O14880 [extracellular] → dopamine-O-quinone [cytosol] + GSH [cytosol]
   Genes: MGST3

219. (No8)
   pmet_HMR_6811 [cytosol] + 2.8935e-08 prot_P78417 [extracellular] → dopamine-O-quinone [cytosol] + GSH [cytosol]
   Genes: GSTO1

220. (No9)
   pmet_HMR_6811 [cytosol] + 2.8935e-08 prot_Q03013 [extracellular] → dopamine-O-quinone [cytosol] + GSH [cytosol]
   Genes: GSTM4

221. (No10)
   pmet_HMR_6811 [cytosol] + 2.8935e-08 prot_O15217 [extracellular] → dopamine-O-quinone [cytosol] + GSH [cytosol]
   Genes: GSTA4

222. (No11)
   pmet_HMR_6811 [cytosol] + 2.8935e-08 prot_Q9Y2Q3 [extracellular] → dopamine-O-quinone [cytosol] + GSH [cytosol]
   Genes: GSTK1

223. (No12)
   pmet_HMR_6811 [cytosol] + 2.8935e-08 prot_P28161 [extracellular] → dopamine-O-quinone [cytosol] + GSH [cytosol]
   Genes: GSTM2

224. (reversible) (No2)
   2.0276e-07 prot_Q9H4Y5 [extracellular] + pmet_HMR_6811_REV [cytosol] → 5-S-glutathionyl-dopamine [cytosol]
   Genes: GSTO2

225. (reversible) (No3)
   2.0276e-07 prot_P09211 [extracellular] + pmet_HMR_6811_REV [cytosol] → 5-S-glutathionyl-dopamine [cytosol]
   Genes: GSTP1

226. (reversible) (No4)
   2.0276e-07 prot_Q99735 [extracellular] + pmet_HMR_6811_REV [cytosol] → 5-S-glutathionyl-dopamine [cytosol]
   Genes: MGST2

227. (reversible) (No5)
   2.0276e-07 prot_O43708 [extracellular] + pmet_HMR_6811_REV [cytosol] → 5-S-glutathionyl-dopamine [cytosol]
   Genes: GSTZ1

228. (reversible) (No6)
   2.0276e-07 prot_P0CG30 [extracellular] + pmet_HMR_6811_REV [cytosol] → 5-S-glutathionyl-dopamine [cytosol]
   Genes: GSTT2B

229. (reversible) (No7)
   2.0276e-07 prot_O14880 [extracellular] + pmet_HMR_6811_REV [cytosol] → 5-S-glutathionyl-dopamine [cytosol]
   Genes: MGST3

230. (reversible) (No8)
   2.0276e-07 prot_P78417 [extracellular] + pmet_HMR_6811_REV [cytosol] → 5-S-glutathionyl-dopamine [cytosol]
   Genes: GSTO1

231. (reversible) (No9)
   2.0276e-07 prot_Q03013 [extracellular] + pmet_HMR_6811_REV [cytosol] → 5-S-glutathionyl-dopamine [cytosol]
   Genes: GSTM4

232. (reversible) (No10)
   2.0276e-07 prot_O15217 [extracellular] + pmet_HMR_6811_REV [cytosol] → 5-S-glutathionyl-dopamine [cytosol]
   Genes: GSTA4

233. (reversible) (No11)
   2.0276e-07 prot_Q9Y2Q3 [extracellular] + pmet_HMR_6811_REV [cytosol] → 5-S-glutathionyl-dopamine [cytosol]
   Genes: GSTK1

234. (reversible) (No12)
   2.0276e-07 prot_P28161 [extracellular] + pmet_HMR_6811_REV [cytosol] → 5-S-glutathionyl-dopamine [cytosol]
   Genes: GSTM2

235. (No1)
   3,3-diiodo-L-thyronine [cytosol] + iodide [cytosol] + NADP+ [cytosol] + 2.6882 prot_Q92813 [extracellular] → NADPH [cytosol] + triiodothyronine [cytosol]
   Genes: DIO2

236. (No1)
   iodide [cytosol] + NADP+ [cytosol] + triiodothyronine [cytosol] + 2.6882 prot_Q92813 [extracellular] → NADPH [cytosol] + thyroxine [cytosol]
   Genes: DIO2

237. (reversible) (No1)
   NADPH [cytosol] + thyroxine [cytosol] + 2.6882 prot_Q92813 [extracellular] → iodide [cytosol] + NADP+ [cytosol] + triiodothyronine [cytosol]
   Genes: DIO2

238. (No1)
   3,3-diiodo-L-thyronine [cytosol] + iodide [cytosol] + NADP+ [cytosol] + 2.6882 prot_Q92813 [extracellular] → NADPH [cytosol] + reverse triiodthyronine [cytosol]
   Genes: DIO2

239. (No1)
   PAPS [cytosol] + reverse triiodthyronine [cytosol] + 0.00053419 prot_O00338 [extracellular] → 3,5,3-triiodothyronine-4-sulfate [cytosol] + H+ [cytosol] + PAP [cytosol]
   Genes: SULT1C2

240. (No1)
   3,5,3-triiodothyronine-4-sulfate [cytosol] + H2O [cytosol] + 4.2867e-05 prot_P08842 [extracellular] → H+ [cytosol] + reverse triiodthyronine [cytosol] + sulfate [cytosol]
   Genes: STS

241. (reversible) (No1)
   NADPH [cytosol] + reverse triiodthyronine [cytosol] + 2.6882 prot_Q92813 [extracellular] → 3,3-diiodo-L-thyronine [cytosol] + iodide [cytosol] + NADP+ [cytosol]
   Genes: DIO2

242. (arm)
   3,3-diiodo-L-thyronine + PAPS → pmet_HMR_6829  (cytosol)
   Genes: NDST1 or UST or CHST10 or HS6ST1 or CHST4 or CHST7 or HS2ST1 or NDST2 or GAL3ST4 or SULT1C2

243. (No1)
   pmet_HMR_6829 [cytosol] + 8.8113e-05 prot_P52848 [extracellular] → 3,3-diiodo-L-thyronine-4-O-sulfate [cytosol] + H+ [cytosol] + PAP [cytosol]
   Genes: NDST1

244. (No1)
   3,3-diiodo-L-thyronine-4-O-sulfate [cytosol] + H2O [cytosol] + 4.2867e-05 prot_P08842 [extracellular] → 3,3-diiodo-L-thyronine [cytosol] + H+ [cytosol] + sulfate [cytosol]
   Genes: STS

245. (No2)
   pmet_HMR_6829 [cytosol] + 0.00053419 prot_Q9Y2C2 [extracellular] → 3,3-diiodo-L-thyronine-4-O-sulfate [cytosol] + H+ [cytosol] + PAP [cytosol]
   Genes: UST

246. (No3)
   pmet_HMR_6829 [cytosol] + 0.00053419 prot_O43529 [extracellular] → 3,3-diiodo-L-thyronine-4-O-sulfate [cytosol] + H+ [cytosol] + PAP [cytosol]
   Genes: CHST10

247. (No4)
   pmet_HMR_6829 [cytosol] + 0.00053419 prot_O60243 [extracellular] → 3,3-diiodo-L-thyronine-4-O-sulfate [cytosol] + H+ [cytosol] + PAP [cytosol]
   Genes: HS6ST1

248. (No5)
   pmet_HMR_6829 [cytosol] + 0.00053419 prot_Q8NCG5 [extracellular] → 3,3-diiodo-L-thyronine-4-O-sulfate [cytosol] + H+ [cytosol] + PAP [cytosol]
   Genes: CHST4

249. (No6)
   pmet_HMR_6829 [cytosol] + 1.0769 prot_Q9NS84 [extracellular] → 3,3-diiodo-L-thyronine-4-O-sulfate [cytosol] + H+ [cytosol] + PAP [cytosol]
   Genes: CHST7

250. (No7)
   pmet_HMR_6829 [cytosol] + 0.00053419 prot_Q7LGA3 [extracellular] → 3,3-diiodo-L-thyronine-4-O-sulfate [cytosol] + H+ [cytosol] + PAP [cytosol]
   Genes: HS2ST1

251. (No8)
   pmet_HMR_6829 [cytosol] + 8.8113e-05 prot_P52849 [extracellular] → 3,3-diiodo-L-thyronine-4-O-sulfate [cytosol] + H+ [cytosol] + PAP [cytosol]
   Genes: NDST2

252. (No9)
   pmet_HMR_6829 [cytosol] + 0.00053419 prot_Q96RP7 [extracellular] → 3,3-diiodo-L-thyronine-4-O-sulfate [cytosol] + H+ [cytosol] + PAP [cytosol]
   Genes: GAL3ST4

253. (No10)
   pmet_HMR_6829 [cytosol] + 0.00053419 prot_O00338 [extracellular] → 3,3-diiodo-L-thyronine-4-O-sulfate [cytosol] + H+ [cytosol] + PAP [cytosol]
   Genes: SULT1C2

254. (reversible) (No1)
   NADPH [cytosol] + triiodothyronine [cytosol] + 2.6882 prot_Q92813 [extracellular] → 3,3-diiodo-L-thyronine [cytosol] + iodide [cytosol] + NADP+ [cytosol]
   Genes: DIO2

255. (No1)
   3,3-diiodo-L-thyronine [endoplasmic reticulum] + iodide [endoplasmic reticulum] + NADP+ [endoplasmic reticulum] + 2.6882 prot_Q92813 [extracellular] → NADPH [endoplasmic reticulum] + triiodothyronine [endoplasmic reticulum]
   Genes: DIO2

256. (No1)
   iodide [endoplasmic reticulum] + NADP+ [endoplasmic reticulum] + triiodothyronine [endoplasmic reticulum] + 2.6882 prot_Q92813 [extracellular] → NADPH [endoplasmic reticulum] + thyroxine [endoplasmic reticulum]
   Genes: DIO2

257. (reversible) (No1)
   NADPH [endoplasmic reticulum] + thyroxine [endoplasmic reticulum] + 2.6882 prot_Q92813 [extracellular] → iodide [endoplasmic reticulum] + NADP+ [endoplasmic reticulum] + triiodothyronine [endoplasmic reticulum]
   Genes: DIO2

258. (No1)
   3,3-diiodo-L-thyronine [endoplasmic reticulum] + iodide [endoplasmic reticulum] + NADP+ [endoplasmic reticulum] + 2.6882 prot_Q92813 [extracellular] → NADPH [endoplasmic reticulum] + reverse triiodthyronine [endoplasmic reticulum]
   Genes: DIO2

259. (reversible) (No1)
   NADPH [endoplasmic reticulum] + reverse triiodthyronine [endoplasmic reticulum] + 2.6882 prot_Q92813 [extracellular] → 3,3-diiodo-L-thyronine [endoplasmic reticulum] + iodide [endoplasmic reticulum] + NADP+ [endoplasmic reticulum]
   Genes: DIO2

260. (No1)
   3,5-diiodo-L-thyronine [endoplasmic reticulum] + iodide [endoplasmic reticulum] + NADP+ [endoplasmic reticulum] + 2.6882 prot_Q92813 [extracellular] → NADPH [endoplasmic reticulum] + triiodothyronine [endoplasmic reticulum]
   Genes: DIO2

261. (reversible) (No1)
   NADPH [endoplasmic reticulum] + triiodothyronine [endoplasmic reticulum] + 2.6882 prot_Q92813 [extracellular] → 3,3-diiodo-L-thyronine [endoplasmic reticulum] + iodide [endoplasmic reticulum] + NADP+ [endoplasmic reticulum]
   Genes: DIO2

262. (reversible) (No1)
   3-monoiodo-L-thyronine [endoplasmic reticulum] + iodide [endoplasmic reticulum] + NADP+ [endoplasmic reticulum] + 2.6882 prot_Q92813 [extracellular] → 3,5-diiodo-L-thyronine [endoplasmic reticulum] + NADPH [endoplasmic reticulum]
   Genes: DIO2

263. (No1)
   3,5-diiodo-L-thyronine [endoplasmic reticulum] + NADPH [endoplasmic reticulum] + 2.6882 prot_Q92813 [extracellular] → 3-monoiodo-L-thyronine [endoplasmic reticulum] + iodide [endoplasmic reticulum] + NADP+ [endoplasmic reticulum]
   Genes: DIO2

264. (reversible) (No1)
   NADPH [endoplasmic reticulum] + triiodothyronine [endoplasmic reticulum] + 2.6882 prot_Q92813 [extracellular] → 3,5-diiodo-L-thyronine [endoplasmic reticulum] + iodide [endoplasmic reticulum] + NADP+ [endoplasmic reticulum]
   Genes: DIO2

265. (No1)
   3,5-diiodo-L-thyronine [cytosol] + PAPS [cytosol] + 0.00053419 prot_O00338 [extracellular] → 3,5-diiodo-L-thyronine-4-O-sulfate [cytosol] + H+ [cytosol] + PAP [cytosol]
   Genes: SULT1C2

266. (No1)
   3,5-diiodo-L-thyronine-4-O-sulfate [cytosol] + H2O [cytosol] + 4.2867e-05 prot_P08842 [extracellular] → 3,5-diiodo-L-thyronine [cytosol] + H+ [cytosol] + sulfate [cytosol]
   Genes: STS

267. (No1)
   3-monoiodo-L-thyronine [cytosol] + PAPS [cytosol] + 0.00053419 prot_O00338 [extracellular] → 3-monoiodo-L-thyronine-4-O-sulfate [cytosol] + H+ [cytosol] + PAP [cytosol]
   Genes: SULT1C2

268. (No1)
   3-monoiodo-L-thyronine-4-O-sulfate [cytosol] + H2O [cytosol] + 4.2867e-05 prot_P08842 [extracellular] → 3-monoiodo-L-thyronine [cytosol] + H+ [cytosol] + sulfate [cytosol]
   Genes: STS